One subsystem of KBase model GCF_000724605.1, a genome-scale metabolic model of Actinotignum schaalii: 6 reactions and 7 genes.
The model file names no subsystems; reactions are grouped by the subsystem or pathway that their identifiers have in BiGG, VMH, KEGG or MetaCyc, so a group may be only a fragment of its pathway.

1. Cadmium-translocating P-type ATPase, EC 3.6.3.3, 3.6.3.46, 3.A.3.-.-
   H2O [cytosol] + ATP [cytosol] + Cd2+ [cytosol] => ADP [cytosol] + Phosphate [cytosol] + H+ [cytosol] + Cd2+ [extracellular space]
   Genes: FB03_RS07165

2. phosphate-transporting ATPase, EC 3.6.3.27, 3.A.1.7.-, 7.3.2.1
   H2O [cytosol] + ATP [cytosol] + Phosphate [extracellular space] <=> ADP [cytosol] + 2 Phosphate [cytosol] + H+ [cytosol]
   Genes: pstA [FB03_RS05585] and pstS [FB03_RS05595] and pstB [FB03_RS05580] and pstC [FB03_RS05590]

3. zinc transport via ABC system, EC 3.A.1.15.-, 7.2.2.s
   H2O [cytosol] + ATP [cytosol] + Zn2+ [extracellular space] => ADP [cytosol] + Phosphate [cytosol] + Zn2+ [cytosol] + H+ [cytosol]
   Genes: FB03_RS00970 and FB03_RS00980

4. ATP phosphohydrolase (ferric-ion-transporting), EC 3.6.3.30, 7.2.2.e
   H2O [cytosol] + ATP [cytosol] + fe3 [extracellular space] => ADP [cytosol] + Phosphate [cytosol] + H+ [cytosol] + fe3 [cytosol]

5. Mercury (Hg+2) ABC transporter
   H2O [cytosol] + ATP [cytosol] + Hg2+ [cytosol] => ADP [cytosol] + Phosphate [cytosol] + H+ [cytosol] + Hg2+ [extracellular space]
   Genes: FB03_RS07165

6. Hydrogen sulfide oxidation
   Sulfate + H+ => 2 O2 + H2S  (cytosol)

Subsystem: Inorganic Ion Transport and Metabolism